One subsystem of 183670.0 (lanl/friendlyNets), a genome-scale metabolic model of Macromonas bipunctata: 9 reactions and 12 genes.
The model file names no subsystems; reactions are grouped by the subsystem or pathway that their identifiers have in BiGG, VMH, KEGG or MetaCyc, so a group may be only a fragment of its pathway.

- NADP + (S)-3-Hydroxybutyryl-CoA <=> NADPH + Acetoacetyl-CoA + H+ in the cytosol. (S)-3-Hydroxybutanoyl-CoA:NADP+ oxidoreductase (EC 1.1.1.157), encoded by WP_101102002.1.
- Parapyruvate <=> 2 Pyruvate in the cytosol. 4-hydroxy-4-methyl-2-oxoglutarate pyruvate-lyase (pyruvate-forming) (EC 4.1.3.17), encoded by WP_101100888.1.
- 4-Carboxy-4-hydroxy-2-oxoadipate <=> Pyruvate + Oxaloacetate in the cytosol. 4-carboxy-4-hydroxy-2-oxoadipate oxaloacetate-lyase (pyruvate-forming) (EC 4.1.3.17), encoded by WP_101100888.1.
- Benzoate + NADH + O2 + H+ => NAD + cis-1,2-dihydroxybenzoate in the cytosol. benzoate 1,2-dioxygenase (EC 1.14.12.10), encoded by WP_101102968.1 or WP_101102966.1 or WP_101102967.1.
- cis-1,2-dihydroxybenzoate + NAD => Catechol + NADH + CO2 in the cytosol. (1R,6S)-1,6-dihydroxycyclohexa-2,4-diene-1-carboxylate:NAD+ oxidoreductase (decarboxylating) (EC 1.3.1.25), encoded by WP_101102965.1.
- O2 + Catechol => 2 H+ + cis,cis-Muconate in the cytosol. Catechol:oxygen 1,2-oxidoreductase(decyclizing) (EC 1.13.11.1), encoded by WP_101102970.1.
- H2O + 3-oxoadipate-enol-lactone => H+ + 3-Oxoadipate in the cytosol. 4-Carboxymethylbut-3-en-4-olide enol-lactonohydrolase (EC 3.1.1.24), encoded by WP_101102974.1.
- 3-Oxoadipate + 5 H+ + Succinyl-CoA <=> 3-Oxoadipyl-CoA + Succinate in the cytosol. Succinyl-CoA:3-oxoadipate CoA-transferase (EC 2.8.3.6), encoded by WP_101101019.1 or WP_101101017.1 or WP_101102961.1 or WP_101102962.1.
- NADPH + O2 + H+ + Benzoate => NADP + cis-1,2-dihydroxybenzoate in the cytosol. rxn03898 (EC 1.14.12.10), encoded by WP_101102968.1 or WP_101102967.1.

Genes: WP_101102002.1, WP_101102965.1, WP_101100888.1, WP_101102970.1, WP_101101019.1, WP_101101017.1, WP_101102961.1, WP_101102962.1, WP_101102968.1, WP_101102966.1, WP_101102967.1, WP_101102974.1

Subsystem: Benzoate degradation